bin25.mdl (vicru93/Community-scale-metabolic-modelling-in-AD): Pentose phosphate pathway
Organism: an organism or community that the file does not name
15 reactions and 24 genes.
The model file names no subsystems; reactions are grouped by the subsystem or pathway that their identifiers have in BiGG, VMH, KEGG or MetaCyc, so a group may be only a fragment of its pathway.

reaction | equation | compartment | EC | gene rule | PMID
rxn01108_c0: beta-D-Glucose:NAD+ 1-oxoreductase | NAD + beta-D-Glucose <=> NADH + H+ + Gluconolactone | cytosol | 1.1.1.118, 1.1.1.47 | bin25_IDBA_re-assembly_contigs.fa_assembly.RAST.CDS.1503_mRNA and bin25_IDBA_re-assembly_contigs.fa_assembly.RAST.CDS.1503 | -
rxn01109_c0: beta-D-Glucose:NADP+ 1-oxoreductase | NADP + beta-D-Glucose <=> NADPH + H+ + Gluconolactone | cytosol | 1.1.1.47, 1.1.1.119 | bin25_IDBA_re-assembly_contigs.fa_assembly.RAST.CDS.1503_mRNA and bin25_IDBA_re-assembly_contigs.fa_assembly.RAST.CDS.1503 | -
rxn04945_c0: D-glucose:NADP+ 1-oxidoreductase | NADP + D-Glucose <=> NADPH + H+ + Gluconolactone | cytosol | 1.1.1.360, 1.1.1.119 | bin25_IDBA_re-assembly_contigs.fa_assembly.RAST.CDS.1503_mRNA and bin25_IDBA_re-assembly_contigs.fa_assembly.RAST.CDS.1503 | -
rxn00772_c0: ATP:D-ribose 5-phosphotransferase | ATP + D-Ribose => ADP + H+ + ribose-5-phosphate | cytosol | 2.7.1.15 | bin25_IDBA_re-assembly_contigs.fa_assembly.RAST.CDS.1895_mRNA and bin25_IDBA_re-assembly_contigs.fa_assembly.RAST.CDS.1895 | -
rxn00777_c0: D-ribose-5-phosphate aldose-ketose-isomerase | ribose-5-phosphate <=> D-Ribulose5-phosphate | cytosol | 5.3.1.6 | bin25_IDBA_re-assembly_contigs.fa_assembly.RAST.CDS.135 and bin25_IDBA_re-assembly_contigs.fa_assembly.RAST.CDS.135_mRNA | -
rxn01116_c0: D-Ribulose-5-phosphate 3-epimerase | D-Ribulose5-phosphate <=> D-Xylulose5-phosphate | cytosol | 5.1.3.1 | bin25_IDBA_re-assembly_contigs.fa_assembly.RAST.CDS.1999_mRNA and bin25_IDBA_re-assembly_contigs.fa_assembly.RAST.CDS.1999 | -
rxn01200_c0: Sedoheptulose-7-phosphate:D-glyceraldehyde-3-phosphate glycolaldehyde transferase | Glyceraldehyde3-phosphate + Sedoheptulose7-phosphate <=> ribose-5-phosphate + D-Xylulose5-phosphate | cytosol | 2.2.1.1 | bin25_IDBA_re-assembly_contigs.fa_assembly.RAST.CDS.1767 and bin25_IDBA_re-assembly_contigs.fa_assembly.RAST.CDS.1767_mRNA | -
rxn00770_c0: ATP:D-ribose-5-phosphate diphosphotransferase | ATP + ribose-5-phosphate <=> AMP + H+ + PRPP | cytosol | 2.7.6.1 | bin25_IDBA_re-assembly_contigs.fa_assembly.RAST.CDS.1448 and bin25_IDBA_re-assembly_contigs.fa_assembly.RAST.CDS.1448_mRNA | -
rxn00778_c0: D-Ribose 1,5-phosphomutase | Ribose 1-phosphate <=> ribose-5-phosphate | cytosol | 5.4.2.2, 5.4.2.7 | bin25_IDBA_re-assembly_contigs.fa_assembly.RAST.CDS.1411 and bin25_IDBA_re-assembly_contigs.fa_assembly.RAST.CDS.1411_mRNA | -
rxn01476_c0: 6-Phospho-D-glucono-1,5-lactone lactonohydrolase | H2O + 6-phospho-D-glucono-1-5-lactone => H+ + 6-Phospho-D-gluconate | cytosol | 3.1.1.31 | bin25_IDBA_re-assembly_contigs.fa_assembly.RAST.CDS.1954_mRNA and bin25_IDBA_re-assembly_contigs.fa_assembly.RAST.CDS.1954 | -
rxn01115_c0: 6-Phospho-D-gluconate:NADP+ 2-oxidoreductase (decarboxylating) | NADP + 6-Phospho-D-gluconate => NADPH + CO2 + D-Ribulose5-phosphate | cytosol | 1.1.1.44, 1.1.1.351 | bin25_IDBA_re-assembly_contigs.fa_assembly.RAST.CDS.766 and bin25_IDBA_re-assembly_contigs.fa_assembly.RAST.CDS.766_mRNA | -
rxn01986_c0: 2-Deoxy-D-ribose 1-phosphate 1,5-phosphomutase | deoxyribose-1-phosphate <=> deoxyribose-5-phosphate | cytosol | 5.4.2.7 | bin25_IDBA_re-assembly_contigs.fa_assembly.RAST.CDS.1411 and bin25_IDBA_re-assembly_contigs.fa_assembly.RAST.CDS.1411_mRNA | -
rxn00784_c0: 2-deoxy-D-ribose-5-phosphate acetaldehyde-lyase (D-glyceraldehyde-3-phosphate-forming) | deoxyribose-5-phosphate <=> Acetaldehyde + Glyceraldehyde3-phosphate | cytosol | 4.1.2.4 | bin25_IDBA_re-assembly_contigs.fa_assembly.RAST.CDS.971_mRNA and bin25_IDBA_re-assembly_contigs.fa_assembly.RAST.CDS.971 | -
rxn01987_c0: Deoxyribokinase | ADP + H+ + deoxyribose-5-phosphate <=> ATP + Thyminose | cytosol | 2.7.1.15 | bin25_IDBA_re-assembly_contigs.fa_assembly.RAST.CDS.1895_mRNA and bin25_IDBA_re-assembly_contigs.fa_assembly.RAST.CDS.1895 | -
rxn01275_c0: ATP:D-Gluconate 6-phosphotransferase | ATP + GLCN => ADP + H+ + 6-Phospho-D-gluconate | cytosol | 2.7.1.12 | bin25_IDBA_re-assembly_contigs.fa_assembly.RAST.CDS.553 and bin25_IDBA_re-assembly_contigs.fa_assembly.RAST.CDS.1042_mRNA and bin25_IDBA_re-assembly_contigs.fa_assembly.RAST.CDS.1042 and bin25_IDBA_re-assembly_contigs.fa_assembly.RAST.CDS.553_mRNA | -

Genes: bin25_IDBA_re-assembly_contigs.fa_assembly.RAST.CDS.1503_mRNA, bin25_IDBA_re-assembly_contigs.fa_assembly.RAST.CDS.1503, bin25_IDBA_re-assembly_contigs.fa_assembly.RAST.CDS.135, bin25_IDBA_re-assembly_contigs.fa_assembly.RAST.CDS.135_mRNA, bin25_IDBA_re-assembly_contigs.fa_assembly.RAST.CDS.1895_mRNA, bin25_IDBA_re-assembly_contigs.fa_assembly.RAST.CDS.1895, bin25_IDBA_re-assembly_contigs.fa_assembly.RAST.CDS.1999_mRNA, bin25_IDBA_re-assembly_contigs.fa_assembly.RAST.CDS.1999, bin25_IDBA_re-assembly_contigs.fa_assembly.RAST.CDS.1954_mRNA, bin25_IDBA_re-assembly_contigs.fa_assembly.RAST.CDS.1954, bin25_IDBA_re-assembly_contigs.fa_assembly.RAST.CDS.1411, bin25_IDBA_re-assembly_contigs.fa_assembly.RAST.CDS.1411_mRNA, bin25_IDBA_re-assembly_contigs.fa_assembly.RAST.CDS.971_mRNA, bin25_IDBA_re-assembly_contigs.fa_assembly.RAST.CDS.971, bin25_IDBA_re-assembly_contigs.fa_assembly.RAST.CDS.1448, bin25_IDBA_re-assembly_contigs.fa_assembly.RAST.CDS.1448_mRNA, bin25_IDBA_re-assembly_contigs.fa_assembly.RAST.CDS.766, bin25_IDBA_re-assembly_contigs.fa_assembly.RAST.CDS.766_mRNA, bin25_IDBA_re-assembly_contigs.fa_assembly.RAST.CDS.1767, bin25_IDBA_re-assembly_contigs.fa_assembly.RAST.CDS.1767_mRNA, bin25_IDBA_re-assembly_contigs.fa_assembly.RAST.CDS.553, bin25_IDBA_re-assembly_contigs.fa_assembly.RAST.CDS.1042_mRNA, bin25_IDBA_re-assembly_contigs.fa_assembly.RAST.CDS.1042, bin25_IDBA_re-assembly_contigs.fa_assembly.RAST.CDS.553_mRNA